Path2Models BMID000000142398: Glycine, serine and threonine metabolism
Organism: Chlamydia trachomatis L1/115
10 reactions and 15 genes.
The model assigns no subsystems; reactions are grouped by the KEGG pathway of their KEGG reaction, so a group may be only a fragment of its pathway. Arrows are two-way because the pipeline did not curate directions.

1. 2-Phospho-D-glycerate 2,3-phosphomutase, EC 5.4.2.1, 5.4.2.4
   3-phospho-D-glycerate <=> 2-phospho-D-glycerate  (intracellular)
   Genes: L1115_00763 or MetaCyc_GJU4_763_MONOMER
   KEGG R01518

2. ATP:L-aspartate 4-phosphotransferase, EC 2.7.2.4
   ATP + L-aspartate(1-) <=> 4-phosphonato-L-aspartic acid(2-) + ADP  (intracellular)
   Genes: L1115_00376 or MetaCyc_GJU4_383_MONOMER or MetaCyc_GJU4_713_MONOMER
   KEGG R00480

3. L-Aspartate-4-semialdehyde:NADP+ oxidoreductase (phosphorylating), EC 1.2.1.11
   H(+) + 4-phosphonato-L-aspartic acid(2-) + NADPH <=> L-aspartate 4-semialdehyde + NADP(+) + phosphate  (intracellular)
   Genes: L1115_00377 or MetaCyc_GJU4_384_MONOMER
   KEGG R02291

4. L-homoserine:NADP+ oxidoreductase, EC 1.1.1.3
   H(+) + L-aspartate 4-semialdehyde + NADPH <=> L-homoserine zwitterion + NADP(+)  (intracellular)
   Genes: MetaCyc_GJU4_383_MONOMER
   KEGG R01775

5. dihydrolipoylprotein:NAD+ oxidoreductase, EC 1.8.1.4
   H(+) + NADH(2-) + lipoylprotein <=> dihydrolipoylprotein + NAD(+)  (intracellular)
   Genes: L1115_00585
   KEGG R03815

6. S-aminomethyldihydrolipoylprotein:(6S)-tetrahydrofolate aminomethyltransferase (ammonia-forming), EC 2.1.2.10
   NH4(+) + dihydrolipoylprotein + (6R)-5,10-methylenetetrahydrofolate <=> (6S)-5,6,7,8-tetrahydrofolate + S(8)-aminomethyldihydrolipoylprotein  (intracellular)
   Genes: L1115_00451
   KEGG R04125

7. 5,10-Methylenetetrahydrofolate:glycine hydroxymethyltransferase, EC 2.1.2.1
   (6R)-5,10-methylenetetrahydrofolate + H2O + glycine <=> L-serine + (6S)-5,6,7,8-tetrahydrofolate  (intracellular)
   Genes: L1115_00451 or MetaCyc_GJU4_458_MONOMER
   KEGG R00945

8. CDP-diacylglycerol:L-serine 3-phosphatidyltransferase, EC 2.7.8.8
   H(+) + CMP + 3-sn-phosphatidyl-L-serine <=> a CDP-diacylglycerol + L-serine  (intracellular)
   Genes: L1115_00879 or MetaCyc_GJU4_879_MONOMER
   KEGG R01800

9. L-serine hydro-lyase [adding 1-C-(indol-3-yl)glycerol 3-phosphate; L-tryptophan and glyceraldehyde-3-phosphate-forming], EC 4.2.1.20
   H2O + D-glyceraldehyde 3-phosphate + L-tryptophan zwitterion <=> L-serine + (1S,2R)-1-C-(indol-3-yl)glycerol 3-phosphate(2-)  (intracellular)
   Genes: L1115_00170 or L1115_00171 or MetaCyc_GJU4_176_MONOMER
   KEGG R02722

10. L-Serine:glyoxylate aminotransferase, EC 2.6.1.45
   L-serine + glyoxylate <=> glycine + 3-hydroxypyruvate  (intracellular)
   Genes: L1115_00451
   KEGG R00588

Genes: L1115_00763, MetaCyc_GJU4_763_MONOMER, L1115_00376, MetaCyc_GJU4_383_MONOMER, MetaCyc_GJU4_713_MONOMER, L1115_00451, MetaCyc_GJU4_458_MONOMER, L1115_00377, MetaCyc_GJU4_384_MONOMER, L1115_00585, L1115_00879, MetaCyc_GJU4_879_MONOMER, L1115_00170, L1115_00171, MetaCyc_GJU4_176_MONOMER